One subsystem of AGORA2 Escherichia coli KTE43, a genome-scale metabolic model of Escherichia coli KTE43, version 2.01: 4 reactions and 7 genes.

reaction | equation | compartment | EC | gene rule | PMID
4 hydroxybenzoate carboxy lyase phenol forming | 4-hydroxybenzoate + H+ <-> CO2 + Phenol | cytosol | - | WP_000934942.1 or WGG_RS01405 | -
4-Nitrophenyl phosphate phosphohydrolase | 4-nitrophenyl phosphate(2-) + H2O -> H+ + phosphate + 4-Hydroxynitrobenzene, p-Nitrophenol | cytosol | 3.1.3.1, 3.1.3.2, 3.1.3.41 | (WGG_RS20910 or WP_001295821.1) or WP_000114251.1 | -
ATP:anthranilate N-adenylyltransferase | anthranilate + ATP <-> N-Adenylylanthranilate + Diphosphate | cytosol | - | WGG_RS22035 | -
Acylamide aminohydrolase | Benzamide + H2O -> benzoate + Ammonium | cytosol | 3.5.1.4 | WGG_RS21660 | -

Subsystem: Aminobenzoate degradation